Fatty acid synthesis in Mycobacterium abscessus 6G 0212 (part 2 of 2)
Subsystem of AGORA2 Mycobacterium abscessus 6G 0212, a genome-scale metabolic model of Mycobacterium abscessus 6G 0212, version 2.01. It holds 149 reactions and 94 genes.
Reactions are grouped by the subsystem they have in other AGORA2 strains.

reaction | equation | compartment | EC | gene rule | PMID
3-oxoacyl-[acyl-carrier-protein] synthase (n-C6:0) | Butyryl-ACP (n-C4:0ACP) + H+ + Malonyl-[acyl-carrier protein] => 3-Oxohexanoyl-[acyl-carrier protein] + acyl carrier protein + CO2 | cytoplasm | 2.3.1.41 | (HJ90_RS15355 or HJ90_RS14590 or HJ90_RS14600 or HJ90_RS01890) and (HJ90_RS07015 or HJ90_RS18880 or HJ90_RS13935) | -
3-oxoacyl-[acyl-carrier-protein] reductase (n-C6:0) | 3-Oxohexanoyl-[acyl-carrier protein] + H+ + NADPH <=> (R)-3-Hydroxyhexanoyl-[acyl-carrier protein] + NADP+ | cytoplasm | 1.1.1.100 | HJ90_RS14580 or HJ90_RS24320 or HJ90_RS11275 or HJ90_RS17575 or HJ90_RS02700 or HJ90_RS01535 or HJ90_RS07755 or HJ90_RS05705 or HJ90_RS04795 or HJ90_RS18070 or HJ90_RS18485 or HJ90_RS20160 | -
enoyl-[acyl-carrier-protein] reductase (NADPH) (n-C4:0) | But-2-enoyl-[acyl-carrier protein] + H+ + NADPH => Butyryl-ACP (n-C4:0ACP) + NADP+ | cytoplasm | 1.3.1.10 | HJ90_RS20755 | -
4mtpent2eACP[c][e]:nad[c]P+ oxidoreductase (A-specific) | 4-methyl-trans-pent-2-enoyl-ACP + H+ + NADPH => 4-methyl-pentanoyl-ACP + NADP+ | cytoplasm | 1.3.1.10 | HJ90_RS20755 | -
4-methyl-pentanoyl-ACPmalonyl-[acyl-carrier-protein] C-acyltransferase (decarboxylating) | 4-methyl-pentanoyl-ACP + H+ + Malonyl-[acyl-carrier protein] => 6-methyl-3-oxo-heptanoyl-ACP + acyl carrier protein + CO2 | cytoplasm | 2.3.1.41 | (HJ90_RS18880 or HJ90_RS13935 or HJ90_RS07015) and (HJ90_RS15355 or HJ90_RS01890 or HJ90_RS14600 or HJ90_RS14590) | -
6-methyl-3-oxo-heptanoyl-ACPNADP+ oxidoreductase | 6-methyl-3-oxo-heptanoyl-ACP + H+ + NADPH <=> 6-methyl-3-hydroxy-heptanoyl-ACP + NADP+ | cytoplasm | 1.1.1.100 | HJ90_RS07755 or HJ90_RS05705 or HJ90_RS01535 or HJ90_RS18485 or HJ90_RS20160 or HJ90_RS04795 or HJ90_RS18070 or HJ90_RS14580 or HJ90_RS02700 or HJ90_RS17575 or HJ90_RS24320 or HJ90_RS11275 | -
4-methyl-trans-pent-2-enoyl-ACPNAD+ oxidoreductase (A-specific) | 4-methyl-trans-pent-2-enoyl-ACP + H+ + NADH => 4-methyl-pentanoyl-ACP + NAD+ | cytoplasm | 1.3.1.9 | HJ90_RS11280 | -
enoyl-[acyl-carrier-protein] reductase (NADH) (n-C6:0) | H+ + NADH + trans-Hex-2-enoyl-[acyl-carrier protein] => Hexanoyl-ACP (n-C6:0ACP) + NAD+ | cytoplasm | 1.3.1.9 | HJ90_RS11280 | -
3-oxoacyl-[acyl-carrier-protein] synthase (n-C8:0) | H+ + Hexanoyl-ACP (n-C6:0ACP) + Malonyl-[acyl-carrier protein] => 3-Oxooctanoyl-[acyl-carrier protein] + acyl carrier protein + CO2 | cytoplasm | 2.3.1.41 | (HJ90_RS13935 or HJ90_RS18880 or HJ90_RS07015) and (HJ90_RS15355 or HJ90_RS01890 or HJ90_RS14600 or HJ90_RS14590) | -
3-oxoacyl-[acyl-carrier-protein] reductase (n-C8:0) | 3-Oxooctanoyl-[acyl-carrier protein] + H+ + NADPH <=> (R)-3-Hydroxyoctanoyl-[acyl-carrier protein] + NADP+ | cytoplasm | 1.1.1.100 | HJ90_RS18070 or HJ90_RS04795 or HJ90_RS20160 or HJ90_RS18485 or HJ90_RS01535 or HJ90_RS07755 or HJ90_RS05705 or HJ90_RS24320 or HJ90_RS11275 or HJ90_RS02700 or HJ90_RS17575 or HJ90_RS14580 | -
enoyl-[acyl-carrier-protein] reductase (NADPH) (n-C6:0) | H+ + NADPH + trans-Hex-2-enoyl-[acyl-carrier protein] => Hexanoyl-ACP (n-C6:0ACP) + NADP+ | cytoplasm | 1.3.1.10 | HJ90_RS20755 | -
6mthept2eACP[c][e]:nad[c]P+ oxidoreductase (A-specific) | 6-methyl-trans-hept-2-enoyl-ACP + H+ + NADPH => 6-methyl-heptanoyl-ACP + NADP+ | cytoplasm | 1.3.1.10 | HJ90_RS20755 | -
6-methyl-heptanoyl-ACPmalonyl-[acyl-carrier-protein] C-acyltransferase (decarboxylating) | 6-methyl-heptanoyl-ACP + H+ + Malonyl-[acyl-carrier protein] => 8-methyl-3-oxo-nonanoyl-ACP + acyl carrier protein + CO2 | cytoplasm | 2.3.1.41 | (HJ90_RS18880 or HJ90_RS13935 or HJ90_RS07015) and (HJ90_RS15355 or HJ90_RS14590 or HJ90_RS14600 or HJ90_RS01890) | -
8-methyl-3-oxo-nonanoyl-ACPNADP+ oxidoreductase | 8-methyl-3-oxo-nonanoyl-ACP + H+ + NADPH <=> 8-methyl-3-hydroxy-nonanoyl-ACP + NADP+ | cytoplasm | 1.1.1.100 | HJ90_RS18070 or HJ90_RS04795 or HJ90_RS20160 or HJ90_RS18485 or HJ90_RS01535 or HJ90_RS05705 or HJ90_RS07755 or HJ90_RS24320 or HJ90_RS11275 or HJ90_RS02700 or HJ90_RS17575 or HJ90_RS14580 | -
6-methyl-trans-hept-2-enoyl-ACPNAD+ oxidoreductase (A-specific) | 6-methyl-trans-hept-2-enoyl-ACP + H+ + NADH => 6-methyl-heptanoyl-ACP + NAD+ | cytoplasm | 1.3.1.9 | HJ90_RS11280 | -
enoyl-[acyl-carrier-protein] reductase (NADH) (n-C8:0) | H+ + NADH + trans-Oct-2-enoyl-[acyl-carrier protein] => NAD+ + Octanoyl-ACP (n-C8:0ACP) | cytoplasm | 1.3.1.9 | HJ90_RS11280 | -
3-oxoacyl-[acyl-carrier-protein] synthase (n-C10:0) | H+ + Malonyl-[acyl-carrier protein] + Octanoyl-ACP (n-C8:0ACP) => 3-Oxodecanoyl-[acyl-carrier protein] + acyl carrier protein + CO2 | cytoplasm | 2.3.1.41 | (HJ90_RS01890 or HJ90_RS14590 or HJ90_RS14600 or HJ90_RS15355) and (HJ90_RS13935 or HJ90_RS18880 or HJ90_RS07015) | -
3-oxoacyl-[acyl-carrier-protein] reductase (n-C10:0) | 3-Oxodecanoyl-[acyl-carrier protein] + H+ + NADPH <=> (R)-3-Hydroxydecanoyl-[acyl-carrier protein] + NADP+ | cytoplasm | 1.1.1.100 | HJ90_RS07755 or HJ90_RS05705 or HJ90_RS01535 or HJ90_RS18485 or HJ90_RS20160 or HJ90_RS04795 or HJ90_RS18070 or HJ90_RS14580 or HJ90_RS17575 or HJ90_RS02700 or HJ90_RS11275 or HJ90_RS24320 | -
enoyl-[acyl-carrier-protein] reductase (NADPH) (n-C8:0) | H+ + NADPH + trans-Oct-2-enoyl-[acyl-carrier protein] => NADP+ + Octanoyl-ACP (n-C8:0ACP) | cytoplasm | 1.3.1.10 | HJ90_RS20755 | -
8mtnon2eACP[c][e]:nad[c]P+ oxidoreductase (A-specific) | 8-methyl-trans-non-2-enoyl-ACP + H+ + NADPH => 8-methyl-nonanoyl-ACP + NADP+ | cytoplasm | 1.3.1.10 | HJ90_RS20755 | -
8-methyl-nonanoyl-ACPmalonyl-[acyl-carrier-protein] C-acyltransferase (decarboxylating) | 8-methyl-nonanoyl-ACP + H+ + Malonyl-[acyl-carrier protein] => 10-methyl-3-oxo-undecanoyl-ACP + acyl carrier protein + CO2 | cytoplasm | 2.3.1.41 | (HJ90_RS18880 or HJ90_RS13935 or HJ90_RS07015) and (HJ90_RS14590 or HJ90_RS14600 or HJ90_RS01890 or HJ90_RS15355) | -
10-methyl-3-oxo-undecanoyl-ACPNADP+ oxidoreductase | 10-methyl-3-oxo-undecanoyl-ACP + H+ + NADPH <=> 10-methyl-3-hydroxy-undecanoyl-ACP + NADP+ | cytoplasm | 1.1.1.100 | HJ90_RS05705 or HJ90_RS07755 or HJ90_RS01535 or HJ90_RS18485 or HJ90_RS20160 or HJ90_RS04795 or HJ90_RS18070 or HJ90_RS14580 or HJ90_RS17575 or HJ90_RS02700 or HJ90_RS11275 or HJ90_RS24320 | -
8-methyl-trans-non-2-enoyl-ACPNAD+ oxidoreductase (A-specific) | 8-methyl-trans-non-2-enoyl-ACP + H+ + NADH => 8-methyl-nonanoyl-ACP + NAD+ | cytoplasm | 1.3.1.9 | HJ90_RS11280 | -
3-hydroxyacyl-CoA dehydratase (3-hydroxyisobutyryl-CoA) | 2-Methylprop-2-enoyl-CoA + H2O => (S)-3-Hydroxyisobutyryl-CoA | cytoplasm | 4.2.1.17 | HJ90_RS18655 or HJ90_RS20395 or HJ90_RS01985 or HJ90_RS14455 or HJ90_RS17130 or HJ90_RS08140 or HJ90_RS20720 or HJ90_RS09275 or HJ90_RS20125 or HJ90_RS08500 or HJ90_RS05630 or HJ90_RS23295 or HJ90_RS20730 or HJ90_RS11205 or HJ90_RS04100 or HJ90_RS02755 or HJ90_RS02075 or HJ90_RS20385 or HJ90_RS07980 or HJ90_RS20015 or HJ90_RS12480 or HJ90_RS05640 | -
2-Methylprop-2-enoyl-CoA (2-Methylbut-2-enoyl-CoA) | 2-methylcrotonoyl-CoA(4-) + H2O <=> (2S,3S)-3-hydroxy-2-methylbutanoyl-CoA(4-) | cytoplasm | 4.2.1.17 | HJ90_RS02075 or HJ90_RS04100 or HJ90_RS02755 or HJ90_RS12480 or HJ90_RS05640 or HJ90_RS07980 or HJ90_RS20015 or HJ90_RS20385 or HJ90_RS20720 or HJ90_RS09275 or HJ90_RS20125 or HJ90_RS17130 or HJ90_RS08140 or HJ90_RS14455 or HJ90_RS20395 or HJ90_RS01985 or HJ90_RS11205 or HJ90_RS05630 or HJ90_RS20730 or HJ90_RS23295 or HJ90_RS08500 or HJ90_RS20645 | -
3-hydroxyacyl-CoA dehydrogenase (2-Methylacetoacetyl-CoA) | (2S,3S)-3-hydroxy-2-methylbutanoyl-CoA(4-) + NAD+ <=> 2-methylacetoacetyl-CoA(4-) + H+ + NADH | cytoplasm | 1.1.1.35 | (HJ90_RS20645 or HJ90_RS21075 or HJ90_RS21065 or HJ90_RS04450) and HJ90_RS20645 | -
Fatty-Acid- Coenzyme A Ligase (Tetradecanoate) | ATP + CoA + tetradecanoate (n-C14:0) => AMP + Diphosphate + Tetradecanoyl-CoA (n-C14:0CoA) | cytoplasm | 6.2.1.3 | HJ90_RS04430 or HJ90_RS17890 or HJ90_RS15155 or HJ90_RS12135 or HJ90_RS01800 or HJ90_RS03010 or HJ90_RS10065 or HJ90_RS03180 or HJ90_RS03080 or HJ90_RS21870 or HJ90_RS14430 or HJ90_RS26215 or HJ90_RS06755 or HJ90_RS0125285 or HJ90_RS11990 or HJ90_RS06990 or HJ90_RS17150 or HJ90_RS02130 or HJ90_RS20245 or HJ90_RS17940 or HJ90_RS02645 or HJ90_RS17885 or HJ90_RS14850 or HJ90_RS08055 or HJ90_RS10070 or HJ90_RS14365 or HJ90_RS11840 or HJ90_RS07710 or HJ90_RS06930 or HJ90_RS07440 or HJ90_RS04105 or HJ90_RS01380 or HJ90_RS14435 or HJ90_RS13205 or HJ90_RS15415 or HJ90_RS18885 or HJ90_RS16145 or HJ90_RS04120 or HJ90_RS02080 or HJ90_RS18720 or HJ90_RS21555 | -
C160 Fatty Acid Activation | ATP + CoA + Hexadecanoate (n-C16:0) => AMP + Palmitoyl-CoA (n-C16:0CoA) + Diphosphate | cytoplasm | 6.2.1.3 | HJ90_RS18885 or HJ90_RS16145 or HJ90_RS15415 or HJ90_RS13205 or HJ90_RS21555 or HJ90_RS02080 or HJ90_RS18720 or HJ90_RS04120 or HJ90_RS04105 or HJ90_RS07440 or HJ90_RS06930 or HJ90_RS07710 or HJ90_RS11840 or HJ90_RS14365 or HJ90_RS14435 or HJ90_RS01380 or HJ90_RS26215 or HJ90_RS14430 or HJ90_RS21870 or HJ90_RS03080 or HJ90_RS03180 or HJ90_RS10070 or HJ90_RS08055 or HJ90_RS17885 or HJ90_RS02645 or HJ90_RS14850 or HJ90_RS17940 or HJ90_RS02130 or HJ90_RS20245 or HJ90_RS17150 or HJ90_RS06990 or HJ90_RS0125285 or HJ90_RS11990 or HJ90_RS06755 or HJ90_RS03010 or HJ90_RS01800 or HJ90_RS12135 or HJ90_RS15155 or HJ90_RS04430 or HJ90_RS17890 or HJ90_RS10065 | -
Fatty-Acid- Coenzyme A Ligase (Hexadecenoate) | ATP + CoA + Hexadecenoate (n-C16:1) <=> AMP + Hexadecenoyl-CoA (n-C16:1CoA) + Diphosphate | cytoplasm | - | HJ90_RS16145 or HJ90_RS18885 or HJ90_RS15415 or HJ90_RS13205 or HJ90_RS18720 or HJ90_RS02080 or HJ90_RS21555 or HJ90_RS04120 or HJ90_RS07440 or HJ90_RS04105 or HJ90_RS06930 or HJ90_RS14365 or HJ90_RS07710 or HJ90_RS11840 or HJ90_RS14435 or HJ90_RS01380 or HJ90_RS26215 or HJ90_RS14430 or HJ90_RS03080 or HJ90_RS21870 or HJ90_RS03180 or HJ90_RS08055 or HJ90_RS10070 or HJ90_RS02130 or HJ90_RS20245 or HJ90_RS02645 or HJ90_RS17885 or HJ90_RS17940 or HJ90_RS14850 or HJ90_RS06990 or HJ90_RS17150 or HJ90_RS06755 or HJ90_RS0125285 or HJ90_RS11990 or HJ90_RS01800 or HJ90_RS03010 or HJ90_RS12135 or HJ90_RS15155 or HJ90_RS17890 or HJ90_RS04430 or HJ90_RS10065 | -
C180 Fatty Acid Activation | ATP + CoA + octadecanoate (n-C18:0) => AMP + Diphosphate + Stearoyl-CoA (n-C18:0CoA) | cytoplasm | 6.2.1.3 | HJ90_RS15155 or HJ90_RS17890 or HJ90_RS04430 or HJ90_RS03010 or HJ90_RS01800 or HJ90_RS12135 or HJ90_RS10065 or HJ90_RS03080 or HJ90_RS21870 or HJ90_RS03180 or HJ90_RS26215 or HJ90_RS14430 or HJ90_RS06990 or HJ90_RS17150 or HJ90_RS06755 or HJ90_RS11990 or HJ90_RS0125285 or HJ90_RS08055 or HJ90_RS10070 or HJ90_RS20245 or HJ90_RS02130 or HJ90_RS02645 or HJ90_RS17885 or HJ90_RS14850 or HJ90_RS17940 or HJ90_RS14365 or HJ90_RS07710 or HJ90_RS11840 or HJ90_RS07440 or HJ90_RS04105 or HJ90_RS06930 or HJ90_RS01380 or HJ90_RS14435 or HJ90_RS15415 or HJ90_RS13205 or HJ90_RS18885 or HJ90_RS16145 or HJ90_RS04120 or HJ90_RS18720 or HJ90_RS02080 or HJ90_RS21555 | -
C181 Fatty Acid Activation | ATP + CoA + octadecenoate (n-C18:1) => AMP + Octadecenoyl-CoA (n-C18:1CoA) + Diphosphate | cytoplasm | 6.2.1.3 | HJ90_RS01380 or HJ90_RS14435 or HJ90_RS14365 or HJ90_RS11840 or HJ90_RS07710 or HJ90_RS06930 or HJ90_RS07440 or HJ90_RS04105 or HJ90_RS04120 or HJ90_RS02080 or HJ90_RS18720 or HJ90_RS21555 or HJ90_RS13205 or HJ90_RS15415 or HJ90_RS16145 or HJ90_RS18885 or HJ90_RS10065 or HJ90_RS17890 or HJ90_RS04430 or HJ90_RS15155 or HJ90_RS12135 or HJ90_RS03010 or HJ90_RS01800 or HJ90_RS06755 or HJ90_RS11990 or HJ90_RS0125285 or HJ90_RS06990 or HJ90_RS17150 or HJ90_RS02130 or HJ90_RS20245 or HJ90_RS14850 or HJ90_RS02645 or HJ90_RS17940 or HJ90_RS17885 or HJ90_RS08055 or HJ90_RS10070 or HJ90_RS03180 or HJ90_RS03080 or HJ90_RS21870 or HJ90_RS14430 or HJ90_RS26215 | -
fatty-acid--CoA ligase (ANTEISO15) | ATP + CoA + Fatty acid (Anteiso-C15:0) <=> fa4coa,Anteiso-C15:0 CoA Anteisopentadecanoyl-CoA + AMP + Diphosphate | cytoplasm | 6.2.1.3 | HJ90_RS15155 or HJ90_RS17890 or HJ90_RS04430 or HJ90_RS01800 or HJ90_RS03010 or HJ90_RS12135 or HJ90_RS10065 or HJ90_RS03080 or HJ90_RS21870 or HJ90_RS03180 or HJ90_RS26215 or HJ90_RS14430 or HJ90_RS06990 or HJ90_RS17150 or HJ90_RS06755 or HJ90_RS0125285 or HJ90_RS11990 or HJ90_RS08055 or HJ90_RS10070 or HJ90_RS02130 or HJ90_RS20245 or HJ90_RS02645 or HJ90_RS14850 or HJ90_RS17885 or HJ90_RS17940 or HJ90_RS14365 or HJ90_RS07710 or HJ90_RS11840 or HJ90_RS07440 or HJ90_RS04105 or HJ90_RS06930 or HJ90_RS01380 or HJ90_RS14435 or HJ90_RS15415 or HJ90_RS13205 or HJ90_RS18885 or HJ90_RS16145 or HJ90_RS04120 or HJ90_RS02080 or HJ90_RS18720 or HJ90_RS21555 | -
fatty-acid--CoA ligase (ANTEISO17) | ATP + CoA + Fatty acid (Anteiso-C17:0) <=> fa12coa,Anteiso-C17:0 CoA Anteisoheptadecanoyl-CoA + AMP + Diphosphate | cytoplasm | 6.2.1.3 | HJ90_RS04120 or HJ90_RS21555 or HJ90_RS18720 or HJ90_RS02080 or HJ90_RS13205 or HJ90_RS15415 or HJ90_RS18885 or HJ90_RS16145 or HJ90_RS01380 or HJ90_RS14435 or HJ90_RS07710 or HJ90_RS11840 or HJ90_RS14365 or HJ90_RS06930 or HJ90_RS04105 or HJ90_RS07440 or HJ90_RS0125285 or HJ90_RS11990 or HJ90_RS06755 or HJ90_RS17150 or HJ90_RS06990 or HJ90_RS02645 or HJ90_RS14850 or HJ90_RS17885 or HJ90_RS17940 or HJ90_RS02130 or HJ90_RS20245 or HJ90_RS10070 or HJ90_RS08055 or HJ90_RS03180 or HJ90_RS21870 or HJ90_RS03080 or HJ90_RS14430 or HJ90_RS26215 or HJ90_RS10065 or HJ90_RS04430 or HJ90_RS17890 or HJ90_RS15155 or HJ90_RS12135 or HJ90_RS01800 or HJ90_RS03010 | -
fatty-acid--CoA ligase (ISO14) | ATP + CoA + Fatty acid (Iso-C14:0) <=> AMP + fa1coa,Iso-C14:0 CoA Isotetradecanoyl-CoA + Diphosphate | cytoplasm | 6.2.1.3 | HJ90_RS15415 or HJ90_RS13205 or HJ90_RS16145 or HJ90_RS18885 or HJ90_RS04120 or HJ90_RS21555 or HJ90_RS02080 or HJ90_RS18720 or HJ90_RS07710 or HJ90_RS11840 or HJ90_RS14365 or HJ90_RS04105 or HJ90_RS07440 or HJ90_RS06930 or HJ90_RS01380 or HJ90_RS14435 or HJ90_RS21870 or HJ90_RS03080 or HJ90_RS03180 or HJ90_RS26215 or HJ90_RS14430 or HJ90_RS17150 or HJ90_RS06990 or HJ90_RS0125285 or HJ90_RS11990 or HJ90_RS06755 or HJ90_RS10070 or HJ90_RS08055 or HJ90_RS02645 or HJ90_RS17885 or HJ90_RS14850 or HJ90_RS17940 or HJ90_RS02130 or HJ90_RS20245 or HJ90_RS15155 or HJ90_RS04430 or HJ90_RS17890 or HJ90_RS03010 or HJ90_RS01800 or HJ90_RS12135 or HJ90_RS10065 | -
fatty-acid--CoA ligase (ISO15) | ATP + CoA + Fatty acid (Iso-C15:0) <=> AMP + fa3coa,Iso-C15:0 CoA Isopentadecanoyl-CoA + Diphosphate | cytoplasm | 6.2.1.3 | HJ90_RS07440 or HJ90_RS04105 or HJ90_RS06930 or HJ90_RS14365 or HJ90_RS07710 or HJ90_RS11840 or HJ90_RS14435 or HJ90_RS01380 or HJ90_RS16145 or HJ90_RS18885 or HJ90_RS15415 or HJ90_RS13205 or HJ90_RS18720 or HJ90_RS02080 or HJ90_RS21555 or HJ90_RS04120 or HJ90_RS01800 or HJ90_RS03010 or HJ90_RS12135 or HJ90_RS15155 or HJ90_RS04430 or HJ90_RS17890 or HJ90_RS10065 or HJ90_RS26215 or HJ90_RS14430 or HJ90_RS03080 or HJ90_RS21870 or HJ90_RS03180 or HJ90_RS08055 or HJ90_RS10070 or HJ90_RS20245 or HJ90_RS02130 or HJ90_RS17885 or HJ90_RS02645 or HJ90_RS14850 or HJ90_RS17940 or HJ90_RS06990 or HJ90_RS17150 or HJ90_RS06755 or HJ90_RS0125285 or HJ90_RS11990 | -
fatty-acid--CoA ligase (ISO16) | ATP + CoA + Fatty acid (iso-C16:0) <=> AMP + fa6coa,Iso-C16:0 CoA Isohexadecanoyl-CoA + Diphosphate | cytoplasm | 6.2.1.3 | HJ90_RS14365 or HJ90_RS11840 or HJ90_RS07710 or HJ90_RS07440 or HJ90_RS04105 or HJ90_RS06930 or HJ90_RS01380 or HJ90_RS14435 or HJ90_RS15415 or HJ90_RS13205 or HJ90_RS16145 or HJ90_RS18885 or HJ90_RS04120 or HJ90_RS02080 or HJ90_RS18720 or HJ90_RS21555 or HJ90_RS15155 or HJ90_RS17890 or HJ90_RS04430 or HJ90_RS03010 or HJ90_RS01800 or HJ90_RS12135 or HJ90_RS10065 or HJ90_RS03080 or HJ90_RS21870 or HJ90_RS03180 or HJ90_RS26215 or HJ90_RS14430 or HJ90_RS06990 or HJ90_RS17150 or HJ90_RS06755 or HJ90_RS11990 or HJ90_RS0125285 or HJ90_RS08055 or HJ90_RS10070 or HJ90_RS20245 or HJ90_RS02130 or HJ90_RS02645 or HJ90_RS14850 or HJ90_RS17940 or HJ90_RS17885 | -
fatty-acid--CoA ligase (ISO17) | ATP + CoA + Fatty acid (Iso-C17:0) <=> AMP + fa11coa, Iso-C17:0 CoA Isoheptadecanoyl-CoA + Diphosphate | cytoplasm | 6.2.1.3 | HJ90_RS06930 or HJ90_RS07440 or HJ90_RS04105 or HJ90_RS14365 or HJ90_RS11840 or HJ90_RS07710 or HJ90_RS14435 or HJ90_RS01380 or HJ90_RS16145 or HJ90_RS18885 or HJ90_RS13205 or HJ90_RS15415 or HJ90_RS18720 or HJ90_RS02080 or HJ90_RS21555 or HJ90_RS04120 or HJ90_RS12135 or HJ90_RS03010 or HJ90_RS01800 or HJ90_RS04430 or HJ90_RS17890 or HJ90_RS15155 or HJ90_RS10065 or HJ90_RS14430 or HJ90_RS26215 or HJ90_RS03180 or HJ90_RS03080 or HJ90_RS21870 or HJ90_RS02130 or HJ90_RS20245 or HJ90_RS02645 or HJ90_RS14850 or HJ90_RS17885 or HJ90_RS17940 or HJ90_RS08055 or HJ90_RS10070 or HJ90_RS06755 or HJ90_RS0125285 or HJ90_RS11990 or HJ90_RS06990 or HJ90_RS17150 | -
3-hydroxyacyl-CoA dehydrogenase (acetoacetyl-CoA) | Acetoacetyl-CoA + H+ + NADH <=> (S)-3-hydroxybutanoyl-CoA(4-) + NAD+ | cytoplasm | 1.1.1.35 | HJ90_RS20645 and (HJ90_RS20645 or HJ90_RS21075 or HJ90_RS21065 or HJ90_RS04450) | -
3-hydroxyacyl-CoA dehydratase (3-hydroxybutanoyl-CoA) | (S)-3-hydroxybutanoyl-CoA(4-) <=> crotonoyl-CoA(4-) + H2O | cytoplasm | 4.2.1.17 | HJ90_RS02075 or HJ90_RS04100 or HJ90_RS02755 or HJ90_RS07980 or HJ90_RS20015 or HJ90_RS20385 or HJ90_RS12480 or HJ90_RS05640 or HJ90_RS14455 or HJ90_RS20395 or HJ90_RS01985 or HJ90_RS20720 or HJ90_RS20125 or HJ90_RS09275 or HJ90_RS17130 or HJ90_RS08140 or HJ90_RS05630 or HJ90_RS23295 or HJ90_RS20730 or HJ90_RS08500 or HJ90_RS11205 | -
3-hydroxyacyl-CoA dehydrogenase (3-oxohexanoyl-CoA) | 3-Oxohexanoyl-CoA + H+ + NADH <=> (S)-3-Hydroxyhexanoyl-CoA + NAD+ | cytoplasm | 1.1.1.35 | (HJ90_RS20645 or HJ90_RS21075 or HJ90_RS04450 or HJ90_RS21065) and HJ90_RS20645 | -
3-hydroxyacyl-CoA dehydrogenase (3-oxooctanoyl-CoA) | 3-Oxooctanoyl-CoA + H+ + NADH <=> (S)-3-Hydroxyoctanoyl-CoA + NAD+ | cytoplasm | 1.1.1.35 | HJ90_RS20645 and (HJ90_RS21075 or HJ90_RS20645 or HJ90_RS04450 or HJ90_RS21065) | -
3-hydroxyacyl-CoA dehydratase (3-hydroxyoctanoyl-CoA) | (S)-3-Hydroxyoctanoyl-CoA <=> H2O + trans-Oct-2-enoyl-CoA | cytoplasm | 4.2.1.17 | HJ90_RS07980 or HJ90_RS20015 or HJ90_RS20385 or HJ90_RS12480 or HJ90_RS05640 or HJ90_RS02075 or HJ90_RS04100 or HJ90_RS02755 or HJ90_RS05630 or HJ90_RS20730 or HJ90_RS23295 or HJ90_RS08500 or HJ90_RS11205 or HJ90_RS14455 or HJ90_RS20395 or HJ90_RS01985 or HJ90_RS20720 or HJ90_RS09275 or HJ90_RS20125 or HJ90_RS17130 or HJ90_RS08140 | -
acyl-CoA dehydrogenase (octanoyl-CoA), reversed | H+ + NADH + trans-Oct-2-enoyl-CoA => NAD+ + Octanoyl-CoA (n-C8:0CoA) | cytoplasm | 1.3.8.7, 1.3.8.8 | HJ90_RS21880 or HJ90_RS12815 or HJ90_RS07460 or HJ90_RS06995 or HJ90_RS10140 or HJ90_RS03195 | -
3-hydroxyacyl-CoA dehydrogenase (3-oxodecanoyl-CoA) | 3-Oxodecanoyl-CoA + H+ + NADH <=> (S)-3-Hydroxydecanoyl-CoA + NAD+ | cytoplasm | 1.1.1.35 | HJ90_RS20645 and (HJ90_RS04450 or HJ90_RS21065 or HJ90_RS20645 or HJ90_RS21075) | -
3-hydroxyacyl-CoA dehydratase (3-hydroxydecanoyl-CoA) | (S)-3-Hydroxydecanoyl-CoA <=> trans-Dec-2-enoyl-CoA + H2O | cytoplasm | 4.2.1.17 | HJ90_RS02075 or HJ90_RS04100 or HJ90_RS02755 or HJ90_RS12480 or HJ90_RS05640 or HJ90_RS20015 or HJ90_RS07980 or HJ90_RS20385 or HJ90_RS20720 or HJ90_RS09275 or HJ90_RS20125 or HJ90_RS17130 or HJ90_RS08140 or HJ90_RS14455 or HJ90_RS20395 or HJ90_RS01985 or HJ90_RS11205 or HJ90_RS05630 or HJ90_RS23295 or HJ90_RS20730 or HJ90_RS08500 | -
acyl-CoA dehydrogenase (decanoyl-CoA), reversed | trans-Dec-2-enoyl-CoA + H+ + NADH => Decanoyl-CoA (n-C10:0CoA) + NAD+ | cytoplasm | 1.3.8.7, 1.3.8.8 | HJ90_RS21880 or HJ90_RS12815 or HJ90_RS06995 or HJ90_RS10140 or HJ90_RS07460 or HJ90_RS03195 | -
3-hydroxyacyl-CoA dehydrogenase (3-oxododecanoyl-CoA) | 3-Oxododecanoyl-CoA + H+ + NADH <=> (S)-3-Hydroxydodecanoyl-CoA + NAD+ | cytoplasm | 1.1.1.35 | (HJ90_RS04450 or HJ90_RS21065 or HJ90_RS21075 or HJ90_RS20645) and HJ90_RS20645 | -
3-hydroxyacyl-CoA dehydratase (3-hydroxydodecanoyl-CoA) | (S)-3-Hydroxydodecanoyl-CoA <=> trans-Dodec-2-enoyl-CoA + H2O | cytoplasm | 4.2.1.17 | HJ90_RS02075 or HJ90_RS04100 or HJ90_RS02755 or HJ90_RS05640 or HJ90_RS12480 or HJ90_RS20015 or HJ90_RS07980 or HJ90_RS20385 or HJ90_RS20720 or HJ90_RS09275 or HJ90_RS20125 or HJ90_RS17130 or HJ90_RS08140 or HJ90_RS14455 or HJ90_RS20395 or HJ90_RS01985 or HJ90_RS11205 or HJ90_RS05630 or HJ90_RS23295 or HJ90_RS20730 or HJ90_RS08500 | -
acyl-CoA dehydrogenase (dodecanoyl-CoA), reversed | trans-Dodec-2-enoyl-CoA + H+ + NADH => Dodecanoyl-CoA (n-C12:0CoA) + NAD+ | cytoplasm | 1.3.8.7, 1.3.8.8 | HJ90_RS12815 or HJ90_RS21880 or HJ90_RS03195 or HJ90_RS07460 or HJ90_RS06995 or HJ90_RS10140 | -
3-hydroxyacyl-CoA dehydrogenase (3-oxotetradecanoyl-CoA) | 3-Oxotetradecanoyl-CoA + H+ + NADH <=> (S)-3-Hydroxytetradecanoyl-CoA + NAD+ | cytoplasm | 1.1.1.35 | (HJ90_RS21065 or HJ90_RS04450 or HJ90_RS20645 or HJ90_RS21075) and HJ90_RS20645 | -
3-hydroxyacyl-CoA dehydratase (3-hydroxytetradecanoyl-CoA) | (S)-3-Hydroxytetradecanoyl-CoA <=> H2O + trans-Tetradec-2-enoyl-CoA | cytoplasm | 4.2.1.17 | HJ90_RS01985 or HJ90_RS20395 or HJ90_RS14455 or HJ90_RS08140 or HJ90_RS17130 or HJ90_RS20125 or HJ90_RS09275 or HJ90_RS20720 or HJ90_RS08500 or HJ90_RS20730 or HJ90_RS23295 or HJ90_RS05630 or HJ90_RS11205 or HJ90_RS02755 or HJ90_RS04100 or HJ90_RS02075 or HJ90_RS20385 or HJ90_RS07980 or HJ90_RS20015 or HJ90_RS05640 or HJ90_RS12480 | -
acyl-CoA dehydrogenase (tetradecanoyl-CoA), reversed | H+ + NADH + trans-Tetradec-2-enoyl-CoA => NAD+ + Tetradecanoyl-CoA (n-C14:0CoA) | cytoplasm | 1.3.8.7, 1.3.8.8 | HJ90_RS21880 or HJ90_RS12815 or HJ90_RS06995 or HJ90_RS07460 or HJ90_RS10140 or HJ90_RS03195 | -
3-hydroxyacyl-CoA dehydrogenase (3-oxohexadecanoyl-CoA) | 3-oxopalmitoyl-CoA(4-) + H+ + NADH <=> (S)-3-Hydroxyhexadecanoyl-CoA + NAD+ | cytoplasm | 1.1.1.35 | (HJ90_RS04450 or HJ90_RS21065 or HJ90_RS20645 or HJ90_RS21075) and HJ90_RS20645 | -
3-hydroxyacyl-CoA dehydratase (3-hydroxyhexadecanoyl-CoA) | (S)-3-Hydroxyhexadecanoyl-CoA <=> H2O + trans-Hexadec-2-enoyl-CoA | cytoplasm | 4.2.1.17 | HJ90_RS09275 or HJ90_RS20125 or HJ90_RS20720 or HJ90_RS08140 or HJ90_RS17130 or HJ90_RS14455 or HJ90_RS01985 or HJ90_RS20395 or HJ90_RS11205 or HJ90_RS23295 or HJ90_RS20730 or HJ90_RS05630 or HJ90_RS08500 or HJ90_RS02075 or HJ90_RS02755 or HJ90_RS04100 or HJ90_RS05640 or HJ90_RS12480 or HJ90_RS07980 or HJ90_RS20015 or HJ90_RS20385 | -
acyl-CoA dehydrogenase (hexadecanoyl-CoA), irreversible | H+ + trans-Hexadec-2-enoyl-CoA + NADH => NAD+ + Palmitoyl-CoA (n-C16:0CoA) | cytoplasm | 1.3.8.7, 1.3.8.8 | HJ90_RS12815 or HJ90_RS21880 or HJ90_RS03195 or HJ90_RS06995 or HJ90_RS10140 or HJ90_RS07460 | -
3-hydroxyadipyl-CoA dehydrogenase (NADH) | (3S)-3-Hydroxyadipyl-CoA + NAD+ => H+ + NADH + 3-Oxoadipyl-CoA | cytoplasm | 1.1.1.35 | (HJ90_RS21065 or HJ90_RS04450 or HJ90_RS20645 or HJ90_RS21075) and HJ90_RS20645 | -
beta-ketoacyl-ACP synthase | Acetyl-ACP + H+ + Malonyl-[acyl-carrier protein] => acyl carrier protein + Acetoacetyl-ACP + CO2 | cytoplasm | 2.3.1.41 | (HJ90_RS18880 or HJ90_RS13935 or HJ90_RS07015) and (HJ90_RS15355 or HJ90_RS14600 or HJ90_RS14590 or HJ90_RS01890) | -
3-oxoacyl-[acyl-carrier-protein] reductase (n-C4:0) | Acetoacetyl-ACP + H+ + NADPH <=> (3R)-3-Hydroxyacyl-[acyl-carrier protein] + NADP+ | cytoplasm | 1.1.1.100 | HJ90_RS14580 or HJ90_RS11275 or HJ90_RS24320 or HJ90_RS02700 or HJ90_RS17575 or HJ90_RS01535 or HJ90_RS05705 or HJ90_RS07755 or HJ90_RS04795 or HJ90_RS18070 or HJ90_RS18485 or HJ90_RS20160 | -